Metabolic pathways - Butyricimonas faecihominis (part 3 of 5)
KEGG pathway bfh01100
Organism: Butyricimonas faecihominis (Prokaryotes > Bacteria > Bacteroidota > Butyricimonas)
The steps and any description are KEGG's general ones. This genome's genes are matched to them by orthology.

[Reductive citrate cycle (Arnon-Buchanan cycle) (module M00173, partly present)]
Step 12: Citrate <=> (3S)-Citryl-CoA. Reaction R01322. No gene is listed for this step.
Step 13: (3S)-Citryl-CoA <=> Oxaloacetate + Acetyl-CoA. Reaction R00354. No gene is listed for this step.

[Pimeloyl-ACP biosynthesis, BioC-BioH pathway, malonyl-ACP => pimeloyl-ACP (module M00572, partly present)]
Step 1: Malonyl-[acyl-carrier protein] <=> Malonyl-[acp] methyl ester. S-Adenosyl-L-methionine + Malonyl-[acyl-carrier protein] <=> S-Adenosyl-L-homocysteine + Malonyl-[acp] methyl ester (R09543, EC 2.1.1.197). Catalysed by malonyl-CoA O-methyltransferase: bioC (F1611_07325).
Step 2: Malonyl-[acp] methyl ester <=> 3-Ketoglutaryl-[acp] methyl ester. Malonyl-[acp] methyl ester + Malonyl-[acyl-carrier protein] <=> 3-Ketoglutaryl-[acp] methyl ester + CO2 + Acyl-carrier protein (R10115, EC 2.3.1.179). Catalysed by 3-oxoacyl-[acyl-carrier-protein] synthase II: fabF.
Step 3: 3-Ketoglutaryl-[acp] methyl ester <=> 3-Hydroxyglutaryl-[acp] methyl ester. 3-Ketoglutaryl-[acp] methyl ester + NADPH + H+ <=> 3-Hydroxyglutaryl-[acp] methyl ester + NADP+ (R10116, EC 1.1.1.100). Catalysed by 3-oxoacyl-[acyl-carrier protein] reductase: fabG, F1611_19245.
Step 4: 3-Hydroxyglutaryl-[acp] methyl ester <=> Enoylglutaryl-[acp] methyl ester. Reaction R10117. No gene is listed for this step.
Step 5: Enoylglutaryl-[acp] methyl ester <=> Glutaryl-[acp] methyl ester. Enoylglutaryl-[acp] methyl ester + NADPH + H+ <=> Glutaryl-[acp] methyl ester + NADP+ (R10118, EC 1.3.1.10). Catalysed by enoyl-[acyl-carrier protein] reductase I: F1611_06355.
Step 6: Glutaryl-[acp] methyl ester <=> 3-Ketopimeloyl-[acp] methyl ester. Glutaryl-[acp] methyl ester + Malonyl-[acyl-carrier protein] <=> 3-Ketopimeloyl-[acp] methyl ester + CO2 + Acyl-carrier protein (R10119, EC 2.3.1.179). Catalysed by 3-oxoacyl-[acyl-carrier-protein] synthase II: fabF.
Step 7: 3-Ketopimeloyl-[acp] methyl ester <=> 3-Hydroxypimeloyl-[acp] methyl ester. 3-Ketopimeloyl-[acp] methyl ester + NADPH + H+ <=> 3-Hydroxypimeloyl-[acp] methyl ester + NADP+ (R10120, EC 1.1.1.100). Catalysed by 3-oxoacyl-[acyl-carrier protein] reductase: fabG, F1611_19245.
Step 8: 3-Hydroxypimeloyl-[acp] methyl ester <=> Enoylpimeloyl-[acp] methyl ester. Reaction R10121. No gene is listed for this step.
Step 9: Enoylpimeloyl-[acp] methyl ester <=> Pimeloyl-[acyl-carrier protein] methyl ester. Enoylpimeloyl-[acp] methyl ester + NADPH + H+ <=> Pimeloyl-[acyl-carrier protein] methyl ester + NADP+ (R10122, EC 1.3.1.10). Catalysed by enoyl-[acyl-carrier protein] reductase I: F1611_06355.
Step 10: Pimeloyl-[acyl-carrier protein] methyl ester <=> Pimeloyl-[acyl-carrier protein]. Pimeloyl-[acyl-carrier protein] methyl ester + H2O <=> Pimeloyl-[acyl-carrier protein] + Methanol (R09725, EC 3.1.1.85). Catalysed by pimeloyl-[acyl-carrier protein] methyl ester esterase: F1611_07330.

[Thiamine biosynthesis, prokaryotes, AIR (+ DXP/tyrosine) => TMP/TPP (module M00127, partly present)]
Step 1: Sulfur-carrier protein <=> Adenylyl-[sulfur-carrier protein]. Reaction R07459. No gene is listed for this step.
Step 2: Adenylyl-[sulfur-carrier protein] <=> Thiocarboxy-[sulfur-carrier protein]. Reaction R07461. No gene is listed for this step.
Step 3: New starting compound: L-Tyrosine <=> Iminoglycine. L-Tyrosine + S-Adenosyl-L-methionine + Reduced acceptor <=> Iminoglycine + 4-Cresol + 5'-Deoxyadenosine + L-Methionine + Acceptor (R10246, EC 4.1.99.19). Catalysed by 2-iminoacetate synthase: hydG (F1611_01810), thiH (F1611_07990).
Step 4: 1-Deoxy-D-xylulose 5-phosphate + Iminoglycine + Thiocarboxy-[sulfur-carrier protein] <=> 2-[(2R,5Z)-2-Carboxy-4-methylthiazol-5(2H)-ylidene]ethyl phosphate. 1-Deoxy-D-xylulose 5-phosphate + Iminoglycine + Thiocarboxy-[sulfur-carrier protein] <=> 2-[(2R,5Z)-2-Carboxy-4-methylthiazol-5(2H)-ylidene]ethyl phosphate + Sulfur-carrier protein + 2 H2O (R10247, EC 2.8.1.10). Catalysed by thiazole synthase: F1611_07985.
Step 5: 2-[(2R,5Z)-2-Carboxy-4-methylthiazol-5(2H)-ylidene]ethyl phosphate <=> 2-(2-Carboxy-4-methylthiazol-5-yl)ethyl phosphate. Reaction R09977. No gene is listed for this step.
Step 6: New starting compound: Aminoimidazole ribotide <=> 4-Amino-2-methyl-5-(phosphooxymethyl)pyrimidine. Aminoimidazole ribotide + S-Adenosyl-L-methionine <=> 4-Amino-2-methyl-5-(phosphooxymethyl)pyrimidine + 5'-Deoxyadenosine + L-Methionine + Formate + CO (R03472, EC 4.1.99.17). Catalysed by phosphomethylpyrimidine synthase: thiC (F1611_07975).
Step 7: 4-Amino-2-methyl-5-(phosphooxymethyl)pyrimidine <=> 4-Amino-5-hydroxymethyl-2-methylpyrimidine diphosphate. Reaction R04509 (thiD), as in step 3 of module M00899.
Step 8: 4-Amino-5-hydroxymethyl-2-methylpyrimidine diphosphate + 2-(2-Carboxy-4-methylthiazol-5-yl)ethyl phosphate <=> Thiamin monophosphate. 4-Amino-5-hydroxymethyl-2-methylpyrimidine diphosphate + 2-(2-Carboxy-4-methylthiazol-5-yl)ethyl phosphate <=> Thiamin monophosphate + Diphosphate + CO2 (R10712, EC 2.5.1.3). Catalysed by thiamine-phosphate pyrophosphorylase: thiE.
Step 9: Thiamin monophosphate <=> Thiamin diphosphate. ATP + Thiamin monophosphate <=> ADP + Thiamin diphosphate (R00617, EC 2.7.4.16). Catalysed by thiamine-monophosphate kinase: thiL (F1611_11125).

[Arginine biosynthesis, glutamate => acetylcitrulline => arginine (module M00845, partly present)]
Step 1: L-Glutamate <=> N-Acetyl-L-glutamate. Reaction R00259. No gene is listed for this step.
Step 2: N-Acetyl-L-glutamate <=> N-Acetyl-L-glutamate 5-phosphate. ATP + N-Acetyl-L-glutamate <=> ADP + N-Acetyl-L-glutamate 5-phosphate (R02649, EC 2.7.2.8). Catalysed by acetylglutamate kinase: argB (F1611_18040).
Step 3: N-Acetyl-L-glutamate 5-phosphate <=> N-Acetyl-L-glutamate 5-semialdehyde. N-Acetyl-L-glutamate 5-semialdehyde + Orthophosphate + NADP+ <=> N-Acetyl-L-glutamate 5-phosphate + NADPH + H+ (R03443, EC 1.2.1.38). Catalysed by N-acetyl-gamma-glutamyl-phosphate reductase: F1611_18030.
Step 4: N-Acetyl-L-glutamate 5-semialdehyde <=> N-Acetylornithine. N-Acetylornithine + 2-Oxoglutarate <=> N-Acetyl-L-glutamate 5-semialdehyde + L-Glutamate (R02283, EC 2.6.1.11). Catalysed by acetylornithine/N-succinyldiaminopimelate aminotransferase: F1611_18035.
Step 5: N-Acetylornithine + Carbamoyl phosphate <=> N-Acetyl-L-citrulline. Reaction R07245. No gene is listed for this step.
Step 6: N-Acetyl-L-citrulline <=> L-Citrulline. N-Acetyl-L-citrulline + H2O <=> Acetate + L-Citrulline (R09107, EC 3.5.1.16). Catalysed by acetylornithine deacetylase: F1611_18045.
Step 7: L-Citrulline + L-Aspartate <=> N-(L-Arginino)succinate. Reaction R01954 (F1611_18025), as in step 2 of module M00844.
Step 8: N-(L-Arginino)succinate <=> L-Arginine + Fumarate. Reaction R01086 (argH), as in step 3 of module M00844.

[Shikimate pathway, phosphoenolpyruvate + erythrose-4P => chorismate (module M00022, partly present)]
Step 1: Phosphoenolpyruvate + D-Erythrose 4-phosphate <=> 2-Dehydro-3-deoxy-D-arabino-heptonate 7-phosphate. Reaction R01826. No gene is listed for this step.
Step 2: 2-Dehydro-3-deoxy-D-arabino-heptonate 7-phosphate <=> 3-Dehydroquinate. 2-Dehydro-3-deoxy-D-arabino-heptonate 7-phosphate <=> 3-Dehydroquinate + Orthophosphate (R03083, EC 4.2.3.4). Catalysed by 3-dehydroquinate synthase: aroB (F1611_18215).
Step 3: 3-Dehydroquinate <=> 3-Dehydroshikimate. 3-Dehydroquinate <=> 3-Dehydroshikimate + H2O (R03084, EC 4.2.1.10). Catalysed by 3-dehydroquinate dehydratase II: aroQ (F1611_03385).
Step 4: 3-Dehydroshikimate <=> Shikimate. Reaction R02413. No gene is listed for this step.
Step 5: Shikimate <=> Shikimate 3-phosphate. ATP + Shikimate <=> ADP + Shikimate 3-phosphate (R02412, EC 2.7.1.71). Catalysed by shikimate kinase: F1611_03005.
Step 6: Shikimate 3-phosphate <=> 5-O-(1-Carboxyvinyl)-3-phosphoshikimate. Phosphoenolpyruvate + Shikimate 3-phosphate <=> Orthophosphate + 5-O-(1-Carboxyvinyl)-3-phosphoshikimate (R03460, EC 2.5.1.19). Catalysed by 3-phosphoshikimate 1-carboxyvinyltransferase: F1611_18220.
Step 7: 5-O-(1-Carboxyvinyl)-3-phosphoshikimate <=> Chorismate. 5-O-(1-Carboxyvinyl)-3-phosphoshikimate <=> Chorismate + Orthophosphate (R01714, EC 4.2.3.5). Catalysed by chorismate synthase: aroC (F1611_08355).

[Guanine ribonucleotide biosynthesis, IMP => GDP,GTP (module M00050, partly present)]
Step 1: IMP <=> Xanthosine 5'-phosphate. IMP + NAD+ + H2O <=> Xanthosine 5'-phosphate + NADH + H+ (R01130, EC 1.1.1.205). Catalysed by IMP dehydrogenase: F1611_04445.
Step 2: Xanthosine 5'-phosphate <=> GMP. ATP + Xanthosine 5'-phosphate + Ammonia <=> AMP + Diphosphate + GMP (R01230, EC 6.3.5.2). Catalysed by GMP synthase (glutamine-hydrolysing): guaA (F1611_06435). Alternatively: ATP + Xanthosine 5'-phosphate + L-Glutamine + H2O <=> AMP + Diphosphate + GMP + L-Glutamate (R01231, EC 6.3.5.2). Catalysed by GMP synthase (glutamine-hydrolysing): guaA.
Step 3: GMP <=> GDP. ATP + GMP <=> ADP + GDP (R00332, EC 2.7.4.8). Catalysed by guanylate kinase: F1611_15180.
Step 4: GDP <=> GTP. Reaction R00330. No gene is listed for this step.

[ADP-LDmanHep biosynthesis, sedoheptulose-7P => ADP-LDmanHep (module M00064, partly present)]
Step 1: Sedoheptulose 7-phosphate <=> D-glycero-beta-D-manno-Heptose 7-phosphate (R05645, EC 5.3.1.28). Catalysed by D-sedoheptulose 7-phosphate isomerase: lpcA (F1611_14210).
Step 2: D-glycero-beta-D-manno-Heptose 7-phosphate <=> D-glycero-beta-D-manno-Heptose 1,7-bisphosphate. ATP + D-glycero-beta-D-manno-Heptose 7-phosphate <=> ADP + D-glycero-beta-D-manno-Heptose 1,7-bisphosphate (R05646, EC 2.7.1.167). Catalysed by D-glycero-beta-D-manno-heptose-7-phosphate kinase: rfaE1 (F1611_02470).
Step 3: D-glycero-beta-D-manno-Heptose 1,7-bisphosphate <=> D-glycero-beta-D-manno-Heptose 1-phosphate. D-glycero-beta-D-manno-Heptose 1,7-bisphosphate + H2O <=> D-glycero-beta-D-manno-Heptose 1-phosphate + Orthophosphate (R05647, EC 3.1.3.82). Catalysed by D-glycero-D-manno-heptose 1,7-bisphosphate phosphatase: F1611_08040.
Step 4: D-glycero-beta-D-manno-Heptose 1-phosphate <=> ADP-D-glycero-beta-D-manno-heptose. ATP + D-glycero-beta-D-manno-Heptose 1-phosphate <=> Diphosphate + ADP-D-glycero-beta-D-manno-heptose (R05644, EC 2.7.7.70). Catalysed by D-glycero-beta-D-manno-heptose 1-phosphate adenylyltransferase: rfaE2 (F1611_16410).
Step 5: ADP-D-glycero-beta-D-manno-heptose <=> ADP-L-glycero-beta-D-manno-heptose. Reaction R05176. No gene is listed for this step.

[Pantothenate biosynthesis, valine/L-aspartate => pantothenate (module M00119, partly present)]
Step 1: L-Valine <=> 3-Methyl-2-oxobutanoic acid. L-Valine + 2-Oxoglutarate <=> 3-Methyl-2-oxobutanoic acid + L-Glutamate (R01214, EC 2.6.1.42). Catalysed by branched-chain amino acid aminotransferase: F1611_06820.
Step 2: 3-Methyl-2-oxobutanoic acid <=> 2-Dehydropantoate. 5,10-Methylenetetrahydrofolate + 3-Methyl-2-oxobutanoic acid + H2O <=> Tetrahydrofolate + 2-Dehydropantoate (R01226, EC 2.1.2.11). Catalysed by 3-methyl-2-oxobutanoate hydroxymethyltransferase: panB (F1611_08470).
Step 3: 2-Dehydropantoate <=> (R)-Pantoate. Reaction R02472. No gene is listed for this step.
Step 4: New starting compound: L-Aspartate <=> beta-Alanine. L-Aspartate <=> beta-Alanine + CO2 (R00489, EC 4.1.1.11, 4.1.1.15). Catalysed by aspartate 1-decarboxylase: F1611_16415; glutamate decarboxylase: F1611_09725.
Step 5: (R)-Pantoate + beta-Alanine <=> Pantothenate. ATP + (R)-Pantoate + beta-Alanine <=> AMP + Diphosphate + Pantothenate (R02473, EC 6.3.2.1). Catalysed by pantoate--beta-alanine ligase: F1611_16420.

[Adenine ribonucleotide degradation, AMP => Urate (module M00958, partly present)]
Step 1: AMP <=> IMP. Reaction R00181. No gene is listed for this step.
Step 2: IMP <=> Inosine. IMP + H2O <=> Inosine + Orthophosphate (R01126, EC 3.1.3.5). Catalysed by 5'-nucleotidase: F1611_11215.
Step 3: From the substrate of step 1: AMP <=> Adenosine. AMP + H2O <=> Adenosine + Orthophosphate (R00183, EC 3.1.3.5). Catalysed by 5'-nucleotidase: F1611_11215.
Step 4: Adenosine <=> Inosine. Adenosine + H2O <=> Inosine + Ammonia (R01560, EC 3.5.4.4). Catalysed by purine-nucleoside/S-methyl-5'-thioadenosine phosphorylase / adenosine deaminase: pgeF (F1611_12360).
Step 5: Inosine <=> Hypoxanthine. Inosine + Orthophosphate <=> Hypoxanthine + alpha-D-Ribose 1-phosphate (R01863, EC 2.4.2.1). Catalysed by purine-nucleoside phosphorylase: F1611_12340; purine-nucleoside/S-methyl-5'-thioadenosine phosphorylase / adenosine deaminase: pgeF.
Step 6: Hypoxanthine <=> Xanthine. Reaction R01768 or R01769. No gene is listed for this step.
Step 7: Xanthine <=> Urate. Reaction R02103 or R02107. No gene is listed for this step.

[UDP-MurNAc biosynthesis, Fru-6P => UDP-MurNAc (module M00995, partly present)]
Step 1: D-Fructose 6-phosphate <=> D-Glucosamine 6-phosphate. L-Glutamine + D-Fructose 6-phosphate <=> L-Glutamate + D-Glucosamine 6-phosphate (R00768, EC 2.6.1.16). Catalysed by glutamine---fructose-6-phosphate transaminase (isomerizing): glmS (F1611_12045).
Step 2: D-Glucosamine 6-phosphate <=> alpha-D-Glucosamine 1-phosphate. Reaction R02060. No gene is listed for this step.
Step 3: alpha-D-Glucosamine 1-phosphate <=> N-Acetyl-alpha-D-glucosamine 1-phosphate. Reaction R05332. No gene is listed for this step.
Step 4: N-Acetyl-alpha-D-glucosamine 1-phosphate <=> UDP-N-acetyl-alpha-D-glucosamine. Reaction R00416. No gene is listed for this step.
Step 5: UDP-N-acetyl-alpha-D-glucosamine <=> UDP-N-acetyl-3-(1-carboxyvinyl)-D-glucosamine. Phosphoenolpyruvate + UDP-N-acetyl-alpha-D-glucosamine <=> UDP-N-acetyl-3-(1-carboxyvinyl)-D-glucosamine + Orthophosphate (R00660, EC 2.5.1.7). Catalysed by UDP-N-acetylglucosamine 1-carboxyvinyltransferase: murA (F1611_12325).
Step 6: UDP-N-acetyl-3-(1-carboxyvinyl)-D-glucosamine <=> UDP-N-acetylmuramate. UDP-N-acetylmuramate + NAD+ <=> UDP-N-acetyl-3-(1-carboxyvinyl)-D-glucosamine + NADH + H+ (R03191, EC 1.3.1.98). Catalysed by UDP-N-acetylmuramate dehydrogenase: murB (F1611_11795). Alternatively: UDP-N-acetylmuramate + NADP+ <=> UDP-N-acetyl-3-(1-carboxyvinyl)-D-glucosamine + NADPH + H+ (R03192, EC 1.3.1.98). Catalysed by UDP-N-acetylmuramate dehydrogenase: murB.

[C10-C20 isoprenoid biosynthesis, bacteria (module M00364, partly present)]
Step 1: Dimethylallyl diphosphate + Isopentenyl diphosphate <=> Geranyl diphosphate. Dimethylallyl diphosphate + Isopentenyl diphosphate <=> Diphosphate + Geranyl diphosphate (R01658, EC 2.5.1.1). Catalysed by geranylgeranyl diphosphate synthase, type II: F1611_15795.
Step 2: Geranyl diphosphate + Isopentenyl diphosphate <=> trans,trans-Farnesyl diphosphate. Geranyl diphosphate + Isopentenyl diphosphate <=> Diphosphate + trans,trans-Farnesyl diphosphate (R02003, EC 2.5.1.10). Catalysed by geranylgeranyl diphosphate synthase, type II: F1611_15795.
Step 3: trans,trans-Farnesyl diphosphate + Isopentenyl diphosphate <=> Geranylgeranyl diphosphate. trans,trans-Farnesyl diphosphate + Isopentenyl diphosphate <=> Diphosphate + Geranylgeranyl diphosphate (R02061, EC 2.5.1.29). Catalysed by geranylgeranyl diphosphate synthase, type II: F1611_15795.

[Adenine ribonucleotide biosynthesis, IMP => ADP,ATP (module M00049, partly present)]
Step 1: IMP <=> N6-(1,2-Dicarboxyethyl)-AMP. GTP + IMP + L-Aspartate <=> GDP + Orthophosphate + N6-(1,2-Dicarboxyethyl)-AMP (R01135, EC 6.3.4.4). Catalysed by adenylosuccinate synthase: F1611_10730.
Step 2: N6-(1,2-Dicarboxyethyl)-AMP <=> AMP. N6-(1,2-Dicarboxyethyl)-AMP <=> Fumarate + AMP (R01083, EC 4.3.2.2). Catalysed by adenylosuccinate lyase: purB.
Step 3: AMP <=> ADP. ATP + AMP <=> 2 ADP (R00127, EC 2.7.4.3). Catalysed by adenylate kinase: F1611_06190.
Step 4: ADP <=> ATP. Reaction R00331. No gene is listed for this step.

[Pyrimidine ribonucleotide biosynthesis, UMP => UDP/UTP,CDP/CTP (module M00052, partly present)]
Step 1: UMP <=> UDP. ATP + UMP <=> ADP + UDP (R00158, EC 2.7.4.22). Catalysed by uridylate kinase: F1611_16115.
Step 2: UDP <=> UTP. Reaction R00156. No gene is listed for this step.
Step 3: UTP <=> CTP. ATP + UTP + Ammonia <=> ADP + Orthophosphate + CTP (R00571, EC 6.3.4.2). Catalysed by CTP synthase: F1611_19550. Alternatively: ATP + UTP + L-Glutamine + H2O <=> ADP + Orthophosphate + CTP + L-Glutamate (R00573, EC 6.3.4.2). Catalysed by CTP synthase: F1611_19550.
Step 4: CTP <=> CDP. Reaction R00570. No gene is listed for this step.

[Galactose degradation, Leloir pathway, galactose => alpha-D-glucose-1P (module M00632, partly present)]
Step 1: D-Galactose <=> alpha-D-Galactose (R10619, EC 5.1.3.3). Catalysed by aldose 1-epimerase: F1611_00605.
Step 2: alpha-D-Galactose <=> alpha-D-Galactose 1-phosphate. ATP + alpha-D-Galactose <=> ADP + alpha-D-Galactose 1-phosphate (R01092, EC 2.7.1.6). Catalysed by galactokinase: F1611_00610.
Step 3: alpha-D-Galactose 1-phosphate + UDP-glucose <=> UDP-alpha-D-galactose + D-Glucose 1-phosphate. Reaction R00955. No gene is listed for this step.
Step 4: UDP-alpha-D-galactose <=> UDP-glucose. UDP-glucose <=> UDP-alpha-D-galactose (R00291, EC 5.1.3.2). Catalysed by UDP-glucose 4-epimerase: galE (F1611_12055).

[Fatty acid biosynthesis, initiation (module M00082, partly present)]
Step 1: Acetyl-CoA <=> Malonyl-CoA. Reaction R00742. No gene is listed for this step.
Step 2: Malonyl-CoA <=> Malonyl-[acyl-carrier protein]. Malonyl-CoA + Acyl-carrier protein <=> CoA + Malonyl-[acyl-carrier protein] (R01626, EC 2.3.1.39). Catalysed by [acyl-carrier-protein] S-malonyltransferase: fabD (F1611_11685).
Step 3: From the substrate of step 1: Acetyl-CoA <=> Acetyl-[acyl-carrier protein]. Reaction R01624. No gene is listed for this step.
Step 4: Acetyl-[acyl-carrier protein] + Malonyl-[acyl-carrier protein] <=> Acetoacetyl-[acp]. Reaction R04355 (fabF), as in step 1 of module M00083.
* Alternative to steps 3-4: Acetyl-CoA + Malonyl-[acyl-carrier protein] <=> Acetoacetyl-[acp]. Acetyl-CoA + Malonyl-[acyl-carrier protein] <=> Acetoacetyl-[acp] + CoA + CO2 (R10707, EC 2.3.1.180). Catalysed by 3-oxoacyl-[acyl-carrier-protein] synthase III: F1611_06110, F1611_14940.

[Cysteine biosynthesis, methionine => cysteine (module M00609, partly present)]
Step 1: L-Methionine <=> S-Adenosyl-L-methionine. Orthophosphate + Diphosphate + S-Adenosyl-L-methionine <=> ATP + L-Methionine + H2O (R00177, EC 2.5.1.6). Catalysed by S-adenosylmethionine synthetase: F1611_12270.
Step 2: S-Adenosyl-L-methionine <=> S-Adenosyl-L-homocysteine. Reaction R10404. No gene is listed for this step.
Step 3: S-Adenosyl-L-homocysteine <=> S-Ribosyl-L-homocysteine. S-Adenosyl-L-homocysteine + H2O <=> S-Ribosyl-L-homocysteine + Adenine (R00194, EC 3.2.2.9). Catalysed by adenosylhomocysteine nucleosidase: F1611_01845.
Step 4: S-Ribosyl-L-homocysteine <=> L-Homocysteine. S-Ribosyl-L-homocysteine <=> (S)-4,5-Dihydroxypentane-2,3-dione + L-Homocysteine (R01291, EC 4.4.1.21). Catalysed by S-ribosylhomocysteine lyase: F1611_01850.
Step 5: L-Homocysteine <=> L-Cystathionine. Reaction R10305. No gene is listed for this step.
Step 6: L-Cystathionine <=> L-Cysteine. Reaction R01001. No gene is listed for this step.

[Glycogen biosynthesis, glucose-1P => glycogen/starch (module M00854, partly present)]
Step 1: D-Glucose 1-phosphate <=> UDP-glucose. Reaction R00289. No gene is listed for this step.
Step 2: UDP-glucose <=> Amylose. UDP-glucose + Amylose <=> UDP + Amylose (R00292, EC 2.4.1.11). Catalysed by glycogen phosphorylase/synthase: glgP (F1611_09275).
Step 3: From the substrate of step 1: D-Glucose 1-phosphate <=> ADP-glucose. Reaction R00948. No gene is listed for this step.
Step 4: ADP-glucose <=> Amylose. ADP-glucose + Amylose <=> ADP + Amylose (R02421, EC 2.4.1.21). Catalysed by starch synthase: F1611_12040.
Step 5: Amylose <=> Starch (R02110, EC 2.4.1.18). Catalysed by 1,4-alpha-glucan branching enzyme: F1611_09295.

[Guanine ribonucleotide degradation, GMP => Urate (module M00959, partly present)]
Step 1: GMP <=> Guanosine. GMP + H2O <=> Guanosine + Orthophosphate (R01227, EC 3.1.3.5). Catalysed by 5'-nucleotidase: F1611_11215.
Step 2: Guanosine <=> Guanine. Guanosine + Orthophosphate <=> Guanine + alpha-D-Ribose 1-phosphate (R02147, EC 2.4.2.1). Catalysed by purine-nucleoside phosphorylase: F1611_12340; purine-nucleoside/S-methyl-5'-thioadenosine phosphorylase / adenosine deaminase: pgeF.
Step 3: Guanine <=> Xanthine. Guanine + H2O <=> Xanthine + Ammonia (R01676, EC 3.5.4.3). Catalysed by guanine deaminase: F1611_08180.
Step 4: Xanthine <=> Urate. Reaction R02103 or R02107. No gene is listed for this step.

[Propanoyl-CoA metabolism, propanoyl-CoA => succinyl-CoA (module M00741, partly present)]
Step 1: Propanoyl-CoA <=> (S)-Methylmalonyl-CoA. Reaction R01859. No gene is listed for this step.
Step 2: (S)-Methylmalonyl-CoA <=> (R)-Methylmalonyl-CoA. (R)-Methylmalonyl-CoA <=> (S)-Methylmalonyl-CoA (R02765, EC 5.1.99.1). Catalysed by methylmalonyl-CoA/ethylmalonyl-CoA epimerase: mce (F1611_09085).
Step 3: (R)-Methylmalonyl-CoA <=> Succinyl-CoA (R00833, EC 5.4.99.2). Catalysed by methylmalonyl-CoA mutase: scpA (F1611_16780), mutA (F1611_16785).

[Glycogen degradation, glycogen => glucose-6P (module M00855, partly present)]
Step 1: Starch <=> D-Glucose 1-phosphate. Starch + Orthophosphate <=> Amylose + D-Glucose 1-phosphate (R02111, EC 2.4.1.1). Catalysed by glycogen phosphorylase/synthase: glgP.
Step 2: D-Glucose 1-phosphate <=> D-Glucose 6-phosphate (R08639, EC 5.4.2.2). Catalysed by phosphoglucomutase: F1611_19840.

[GDP-DDmanHep biosynthesis, sedoheptulose-7P => GDP-DDmanHep (module M01028, partly present)]
Step 1: Sedoheptulose 7-phosphate <=> D-glycero-alpha-D-manno-Heptose 7-phosphate (R09769, EC 5.3.1.28). Catalysed by D-sedoheptulose 7-phosphate isomerase: lpcA.
Step 2: D-glycero-alpha-D-manno-Heptose 7-phosphate <=> D-glycero-alpha-D-manno-Heptose 1,7-bisphosphate. Reaction R09770. No gene is listed for this step.
Step 3: D-glycero-alpha-D-manno-Heptose 1,7-bisphosphate <=> D-glycero-alpha-D-manno-Heptose 1-phosphate. D-glycero-alpha-D-manno-Heptose 1,7-bisphosphate + H2O <=> D-glycero-alpha-D-manno-Heptose 1-phosphate + Orthophosphate (R09771, EC 3.1.3.83). Catalysed by D-glycero-D-manno-heptose 1,7-bisphosphate phosphatase: F1611_08040.
Step 4: D-glycero-alpha-D-manno-Heptose 1-phosphate <=> GDP-D-glycero-alpha-D-manno-heptose. Reaction R09772. No gene is listed for this step.

[Further reactions]
* Hexanoyl-CoA <=> trans-Hex-2-enoyl-CoA. Hexanoyl-CoA + FAD <=> trans-Hex-2-enoyl-CoA + FADH2 (R04751, EC 1.3.8.1). Catalysed by butyryl-CoA dehydrogenase: F1611_19315.
* 3-Oxohexanoyl-CoA <=> Butanoyl-CoA + Acetyl-CoA. Acetyl-CoA + Butanoyl-CoA <=> CoA + 3-Oxohexanoyl-CoA (R01177, EC 2.3.1.9). Catalysed by acetyl-CoA C-acetyltransferase: F1611_19320.
* Butanoyl-CoA <=> Crotonoyl-CoA. Butanoyl-CoA + FAD <=> FADH2 + Crotonoyl-CoA (R01175, EC 1.3.8.1). Catalysed by butyryl-CoA dehydrogenase: F1611_19315.
* Crotonoyl-CoA <=> (S)-3-Hydroxybutanoyl-CoA. (S)-3-Hydroxybutanoyl-CoA <=> Crotonoyl-CoA + H2O (R03026, EC 4.2.1.150). Catalysed by short-chain-enoyl-CoA hydratase: F1611_19130.
* Acetoacetyl-CoA <=> Acetyl-CoA. 2 Acetyl-CoA <=> CoA + Acetoacetyl-CoA (R00238, EC 2.3.1.9). Catalysed by acetyl-CoA C-acetyltransferase: F1611_19320.
* 3-Oxopropanoate <=> 3-Hydroxypropanoate. 3-Hydroxypropanoate + NADP+ <=> 3-Oxopropanoate + NADPH + H+ (R09289, EC 1.1.1.-). Catalysed by 3-hydroxy acid dehydrogenase / malonic semialdehyde reductase: F1611_04720.
* (2S)-Ethylmalonyl-CoA <=> (2R)-Ethylmalonyl-CoA (R09979, EC 5.1.99.1). Catalysed by methylmalonyl-CoA/ethylmalonyl-CoA epimerase: mce.
* 2-Oxoglutarate <=> L-Glutamate. L-Glutamate + NADP+ + H2O <=> 2-Oxoglutarate + Ammonia + NADPH + H+ (R00248, EC 1.4.1.4). Catalysed by glutamate dehydrogenase (NADP+): F1611_18205.
* D-Erythrose 4-phosphate + Glycerone phosphate <=> Sedoheptulose 1,7-bisphosphate. Sedoheptulose 1,7-bisphosphate <=> Glycerone phosphate + D-Erythrose 4-phosphate (R01829, EC 4.1.2.13). Catalysed by fructose-bisphosphate aldolase, class II: F1611_18920; fructose-bisphosphate aldolase, class I: F1611_02415.
* 5'-Methylthioadenosine <=> 5-Methylthio-D-ribose. 5'-Methylthioadenosine + H2O <=> Adenine + 5-Methylthio-D-ribose (R01401, EC 3.2.2.9). Catalysed by adenosylhomocysteine nucleosidase: F1611_01845.
* 5'-Methylthioadenosine <=> S-Methyl-5-thio-D-ribose 1-phosphate. 5'-Methylthioadenosine + Orthophosphate <=> Adenine + S-Methyl-5-thio-D-ribose 1-phosphate (R01402, EC 2.4.2.28). Catalysed by purine-nucleoside/S-methyl-5'-thioadenosine phosphorylase / adenosine deaminase: pgeF.
* S-Methyl-5-thio-D-ribose 1-phosphate <=> S-Methyl-5-thio-D-ribulose 1-phosphate (R04420, EC 5.3.1.23). Catalysed by methylthioribose-1-phosphate isomerase: mtnA (F1611_13985).
* Sirohydrochlorin <=> Cobalt-sirohydrochlorin. Sirohydrochlorin + Cobalt ion <=> Cobalt-sirohydrochlorin + 2 H+ (R05807, EC 4.99.1.3). Catalysed by sirohydrochlorin cobaltochelatase: F1611_18780.
* Cobalt-sirohydrochlorin <=> Cobalt-factor III. Cobalt-sirohydrochlorin + S-Adenosyl-L-methionine <=> Cobalt-factor III + S-Adenosyl-L-homocysteine (R05808, EC 2.1.1.151). Catalysed by precorrin-2/cobalt-factor-2 C20-methyltransferase: cobI (F1611_18720).
* Cobalt-precorrin 5B <=> Cobalt-precorrin 6. Cobalt-precorrin 5B + S-Adenosyl-L-methionine <=> Cobalt-precorrin 6 + S-Adenosyl-L-homocysteine (R07773, EC 2.1.1.195). Catalysed by cobalt-precorrin-5B (C1)-methyltransferase: F1611_18750.
* Cobalt-dihydro-precorrin 6 <=> Cobalt-precorrin 7. Cobalt-dihydro-precorrin 6 + S-Adenosyl-L-methionine <=> Cobalt-precorrin 7 + S-Adenosyl-L-homocysteine + CO2 (R07774, EC 2.1.1.196). Catalysed by precorrin-6B C5,15-methyltransferase / cobalt-precorrin-6B C5,C15-methyltransferase: cbiE (F1611_18760).
* Cobalt-precorrin 7 <=> Cobalt-precorrin 8. Cobalt-precorrin 7 + S-Adenosyl-L-methionine <=> Cobalt-precorrin 8 + S-Adenosyl-L-homocysteine (R07775, EC 2.1.1.289). Catalysed by precorrin-6B C5,15-methyltransferase / cobalt-precorrin-6B C5,C15-methyltransferase: cbiE.
* (S)-3-Methyl-2-oxopentanoic acid <=> L-Isoleucine. L-Isoleucine + 2-Oxoglutarate <=> (S)-3-Methyl-2-oxopentanoic acid + L-Glutamate (R02199, EC 2.6.1.42). Catalysed by branched-chain amino acid aminotransferase: F1611_06820.
* L-2-Aminoadipate <=> 2-Oxoadipate. L-2-Aminoadipate + 2-Oxoglutarate <=> 2-Oxoadipate + L-Glutamate (R01939, EC 2.6.1.39). Catalysed by 2-aminoadipate transaminase: F1611_15885.
* Precorrin 2 <=> Precorrin 3A. S-Adenosyl-L-methionine + Precorrin 2 <=> S-Adenosyl-L-homocysteine + Precorrin 3A + H+ (R03948, EC 2.1.1.130). Catalysed by precorrin-2/cobalt-factor-2 C20-methyltransferase: cobI.
* Precorrin 6Y <=> Precorrin 8X. 2 S-Adenosyl-L-methionine + Precorrin 6Y <=> 2 S-Adenosyl-L-homocysteine + Precorrin 8X + CO2 (R05149, EC 2.1.1.132). Catalysed by precorrin-6B C5,15-methyltransferase / cobalt-precorrin-6B C5,C15-methyltransferase: cbiE.
* Hydrogenobyrinate a,c diamide <=> Cob(II)yrinate a,c diamide. Hydrogenobyrinate a,c diamide + Cobalt ion + ATP + H2O <=> Cob(II)yrinate a,c diamide + Orthophosphate + ADP + H+ (R05227, EC 6.6.1.2). Catalysed by cobaltochelatase CobN: F1611_15735.
* D-Glycerate <=> 2-Phospho-D-glycerate. D-Glycerate + ATP <=> 2-Phospho-D-glycerate + ADP (R08572, EC 2.7.1.165). Catalysed by glycerate 2-kinase: F1611_06830.
* L-Glutamate <=> L-Glutamyl-tRNA(Glu). tRNA(Glu) + L-Glutamate + ATP <=> L-Glutamyl-tRNA(Glu) + Diphosphate + AMP (R05578, EC 6.1.1.17). Catalysed by glutamyl-tRNA synthetase: F1611_16150.
* Hydroxymethylbilane <=> Uroporphyrinogen III. Hydroxymethylbilane <=> Uroporphyrinogen III + H2O (R03165, EC 4.2.1.75). Catalysed by uroporphyrinogen-III synthase: F1611_16340.
* 2-Phosphoglycolate <=> Glycolate. 2-Phosphoglycolate + H2O <=> Glycolate + Orthophosphate (R01334, EC 3.1.3.18). Catalysed by phosphoglycolate phosphatase: F1611_01685, F1611_16045.
* Glyoxylate + L-Glutamate <=> 2-Oxoglutarate + Glycine. Glycine + 2-Oxoglutarate <=> Glyoxylate + L-Glutamate (R00372, EC 2.6.1.-). Catalysed by 2-aminoadipate transaminase: F1611_15885.
* Glyoxylate <=> Glycine. L-Alanine + Glyoxylate <=> Pyruvate + Glycine (R00369, EC 2.6.1.-). Catalysed by 2-aminoadipate transaminase: F1611_15885.
* Uridine <=> alpha-D-Ribose 1-phosphate. Uridine + Orthophosphate <=> Uracil + alpha-D-Ribose 1-phosphate (R01876, EC 2.4.2.3). Catalysed by uridine phosphorylase: F1611_19860.
* GTP <=> 2,5-Diamino-6-(5-phospho-D-ribosylamino)pyrimidin-4(3H)-one. GTP + 4 H2O <=> Formate + 2,5-Diamino-6-(5-phospho-D-ribosylamino)pyrimidin-4(3H)-one + 2 Orthophosphate (R00425, EC 3.5.4.25). Catalysed by 3,4-dihydroxy 2-butanone 4-phosphate synthase / GTP cyclohydrolase II: F1611_19525.
* 2,5-Diamino-6-(5-phospho-D-ribosylamino)pyrimidin-4(3H)-one <=> 5-Amino-6-(5'-phosphoribosylamino)uracil. 2,5-Diamino-6-(5-phospho-D-ribosylamino)pyrimidin-4(3H)-one + H2O <=> 5-Amino-6-(5'-phosphoribosylamino)uracil + Ammonia (R03459, EC 3.5.4.26). Catalysed by diaminohydroxyphosphoribosylaminopyrimidine deaminase / 5-amino-6-(5-phosphoribosylamino)uracil reductase: ribD (F1611_19515).
* 5-Amino-6-(5'-phosphoribosylamino)uracil <=> 5-Amino-6-(5'-phospho-D-ribitylamino)uracil. 5-Amino-6-(5'-phospho-D-ribitylamino)uracil + NADP+ <=> 5-Amino-6-(5'-phosphoribosylamino)uracil + NADPH + H+ (R03458, EC 1.1.1.193). Catalysed by diaminohydroxyphosphoribosylaminopyrimidine deaminase / 5-amino-6-(5-phosphoribosylamino)uracil reductase: ribD.
* D-Ribulose 5-phosphate <=> L-3,4-Dihydroxybutan-2-one 4-phosphate. D-Ribulose 5-phosphate <=> L-3,4-Dihydroxybutan-2-one 4-phosphate + Formate (R07281, EC 4.1.99.12). Catalysed by 3,4-dihydroxy 2-butanone 4-phosphate synthase / GTP cyclohydrolase II: F1611_19525.
* 5-Amino-6-(1-D-ribitylamino)uracil + L-3,4-Dihydroxybutan-2-one 4-phosphate <=> 6,7-Dimethyl-8-(D-ribityl)lumazine. 5-Amino-6-(1-D-ribitylamino)uracil + L-3,4-Dihydroxybutan-2-one 4-phosphate <=> 6,7-Dimethyl-8-(D-ribityl)lumazine + 2 H2O + Orthophosphate (R04457, EC 2.5.1.78). Catalysed by 6,7-dimethyl-8-ribityllumazine synthase: F1611_19530.
* Riboflavin <=> FMN. ATP + Riboflavin <=> ADP + FMN (R00549, EC 2.7.1.26). Catalysed by riboflavin kinase / FMN adenylyltransferase: F1611_14675.
* FMN <=> FAD. ATP + FMN <=> Diphosphate + FAD (R00161, EC 2.7.7.2). Catalysed by riboflavin kinase / FMN adenylyltransferase: F1611_14675.
* 2-Methoxy-6-all-trans-polyprenyl-1,4-benzoquinol <=> 5-Methoxy-2-methyl-3-(all-trans-polyprenyl)benzene-1,4-diol. S-Adenosyl-L-methionine + 2-Methoxy-6-all-trans-polyprenyl-1,4-benzoquinol <=> S-Adenosyl-L-homocysteine + 5-Methoxy-2-methyl-3-(all-trans-polyprenyl)benzene-1,4-diol (R09737, EC 2.1.1.201). Catalysed by demethylmenaquinone methyltransferase / 2-methoxy-6-polyprenyl-1,4-benzoquinol methylase: ubiE.
* D-Glucuronate <=> L-Gulonate. L-Gulonate + NADP+ <=> D-Glucuronate + NADPH + H+ (R01481, EC 1.1.1.2). Catalysed by alcohol dehydrogenase (NADP+): F1611_15470.
* N-Succinyl-2-L-amino-6-oxoheptanedioate <=> N-Succinyl-LL-2,6-diaminoheptanedioate. N-Succinyl-LL-2,6-diaminoheptanedioate + 2-Oxoglutarate <=> N-Succinyl-2-L-amino-6-oxoheptanedioate + L-Glutamate (R04475, EC 2.6.1.17). Catalysed by acetylornithine/N-succinyldiaminopimelate aminotransferase: F1611_18035.
* L-Cystathionine <=> L-Homocysteine. L-Cystathionine + H2O <=> L-Homocysteine + Ammonia + Pyruvate (R01286, EC 4.4.1.13). Catalysed by cysteine-S-conjugate beta-lyase: F1611_16755.
* L-Homocysteine <=> L-Methionine. 5-Methyltetrahydrofolate + L-Homocysteine <=> Tetrahydrofolate + L-Methionine (R00946, EC 2.1.1.13). Catalysed by 5-methyltetrahydrofolate--homocysteine methyltransferase: metH (F1611_05035).
* (3S)-3-Hydroxyadipyl-CoA <=> 3-Oxoadipyl-CoA. (3S)-3-Hydroxyadipyl-CoA + NAD+ <=> 3-Oxoadipyl-CoA + NADH + H+ (R06941, EC 1.1.1.157). Catalysed by 3-hydroxybutyryl-CoA dehydrogenase: F1611_19135.
* ADP <=> dADP. dADP + Thioredoxin disulfide + H2O <=> Thioredoxin + ADP (R02017, EC 1.17.4.1). Catalysed by ribonucleoside-diphosphate reductase alpha chain: F1611_14700.
* GDP <=> dGDP. dGDP + Thioredoxin disulfide + H2O <=> GDP + Thioredoxin (R02019, EC 1.17.4.1). Catalysed by ribonucleoside-diphosphate reductase alpha chain: F1611_14700.
* CDP <=> dCDP. dCDP + Thioredoxin disulfide + H2O <=> Thioredoxin + CDP (R02024, EC 1.17.4.1). Catalysed by ribonucleoside-diphosphate reductase alpha chain: F1611_14700.
* UDP <=> dUDP. dUDP + Thioredoxin disulfide + H2O <=> Thioredoxin + UDP (R02018, EC 1.17.4.1). Catalysed by ribonucleoside-diphosphate reductase alpha chain: F1611_14700.
* L-Leucine <=> 4-Methyl-2-oxopentanoate. L-Leucine + 2-Oxoglutarate <=> 4-Methyl-2-oxopentanoate + L-Glutamate (R01090, EC 2.6.1.42). Catalysed by branched-chain amino acid aminotransferase: F1611_06820.
* Oxaloacetate <=> L-Aspartate. L-Aspartate + 2-Oxoglutarate <=> Oxaloacetate + L-Glutamate (R00355, EC 2.6.1.1). Catalysed by aspartate aminotransferase: F1611_00575, F1611_16130.
